# Carbon fixation in photosynthetic organisms - Taylorella equigenitalis MCE9
KEGG pathway teq00710
Organism: Taylorella equigenitalis MCE9 (Prokaryotes > Bacteria > Betaproteobacteria > Taylorella)
Derived from the reference map by orthology, which does not show that the pathway is active here.
Only part of this genome's gene assignments is listed here.
Class: Metabolism > Energy metabolism

## Reductive pentose phosphate cycle (Calvin cycle) (module M00165, partly present)
1) CO2 + D-Ribulose 1,5-bisphosphate => 3-Phospho-D-glycerate. Reaction R00024.
2) 3-Phospho-D-glycerate => 3-Phospho-D-glyceroyl phosphate. ATP + 3-Phospho-D-glycerate <=> ADP + 3-Phospho-D-glyceroyl phosphate (R01512, EC 2.7.2.3). Catalysed by phosphoglycerate kinase: TEQUI_0350.
3) 3-Phospho-D-glyceroyl phosphate => D-Glyceraldehyde 3-phosphate. D-Glyceraldehyde 3-phosphate + Orthophosphate + NAD+ <=> 3-Phospho-D-glyceroyl phosphate + NADH + H+ (R01061, EC 1.2.1.12). Catalysed by glyceraldehyde 3-phosphate dehydrogenase (phosphorylating): TEQUI_0351.
4) D-Glyceraldehyde 3-phosphate <=> Glycerone phosphate (R01015, EC 5.3.1.1). Catalysed by triosephosphate isomerase (TIM): TEQUI_1037.
5) D-Glyceraldehyde 3-phosphate + Glycerone phosphate => D-Fructose 1,6-bisphosphate. D-Fructose 1,6-bisphosphate <=> Glycerone phosphate + D-Glyceraldehyde 3-phosphate (R01068, EC 4.1.2.13). Catalysed by fructose-bisphosphate aldolase, class II: TEQUI_0348.
6) D-Fructose 1,6-bisphosphate => D-Fructose 6-phosphate. D-Fructose 1,6-bisphosphate + H2O <=> D-Fructose 6-phosphate + Orthophosphate (R00762, EC 3.1.3.11). Catalysed by fructose-1,6-bisphosphatase I: TEQUI_1137.
7) D-Fructose 6-phosphate + D-Glyceraldehyde 3-phosphate <=> D-Erythrose 4-phosphate + D-Xylulose 5-phosphate (R01067, EC 2.2.1.1). Catalysed by transketolase: TEQUI_0352.
8) D-Erythrose 4-phosphate + Glycerone phosphate => Sedoheptulose 1,7-bisphosphate. Sedoheptulose 1,7-bisphosphate <=> Glycerone phosphate + D-Erythrose 4-phosphate (R01829, EC 4.1.2.13). Catalysed by fructose-bisphosphate aldolase, class II: TEQUI_0348.
9) From the product of step 7: D-Erythrose 4-phosphate + D-Fructose 6-phosphate => Sedoheptulose 7-phosphate + D-Glyceraldehyde 3-phosphate. Reaction R08575.
10) From the product of step 8: Sedoheptulose 1,7-bisphosphate => Sedoheptulose 7-phosphate. Reaction R01845.
11) Sedoheptulose 7-phosphate + D-Glyceraldehyde 3-phosphate <=> D-Ribose 5-phosphate + D-Xylulose 5-phosphate (R01641, EC 2.2.1.1). Catalysed by transketolase: TEQUI_0352.
12) D-Ribose 5-phosphate <=> D-Ribulose 5-phosphate (R01056, EC 5.3.1.6). Catalysed by ribose 5-phosphate isomerase A: TEQUI_1331.
13) From the product of step 11: D-Xylulose 5-phosphate => D-Ribulose 5-phosphate. D-Ribulose 5-phosphate <=> D-Xylulose 5-phosphate (R01529, EC 5.1.3.1). Catalysed by ribulose-phosphate 3-epimerase: TEQUI_0840.
14) D-Ribulose 5-phosphate => D-Ribulose 1,5-bisphosphate. Reaction R01523.

## Further reactions
- Oxaloacetate => (S)-Malate. (S)-Malate + NAD+ <=> Oxaloacetate + NADH + H+ (R00342, EC 1.1.1.37). Catalysed by malate dehydrogenase: TEQUI_1590.
- (S)-Malate <=> Pyruvate + CO2. (S)-Malate + NADP+ <=> Pyruvate + CO2 + NADPH + H+ (R00216, EC 1.1.1.40). Catalysed by malate dehydrogenase (oxaloacetate-decarboxylating)(NADP+): TEQUI_1308.
